Pathway: ABC transporters - Oceanimonas sp. AH20CE76
KEGG pathway ocj02010
Organism: Oceanimonas sp. AH20CE76 (Prokaryotes > Bacteria > other Gammaproteobacteria > Oceanimonas)
The steps and any description are KEGG's general ones. This genome's genes are matched to them by orthology.
Only part of this genome's gene assignments is listed here.
Class: Environmental Information Processing > Membrane transport

Interactions and regulation (reference wiring, genes placed by orthology)
* Sulfate/Thiosulfate is linked to the complex of cysT + cysP (relation type not given).
* L-Arginine is linked to artM (relation type not given).
* Spermidine/Putrescine is linked to the complex of potA + potB + potC (relation type not given).
* Thiamine is linked to thiQ (relation type not given).
* Fe3+ is linked to N2M06_03315 [afuB]/N2M06_15340 [afuB] (relation type not given).
* L-Amino acid is linked to N2M06_03150 [aapJ] (relation type not given).
* Putrescine is linked to the complex of potI + potH (relation type not given).
* L-Arginine/L-Ornithine is linked to N2M06_04650 [aotP] (relation type not given).
* S-Methyl-L-cysteine is linked to N2M06_00020 [yxeO] (relation type not given).
* Lipopolysaccharide is linked to the complex of lptB + lptG (relation type not given).
* Heme is linked to the complex of ccmA + ccmB (relation type not given).
* Betaine/Choline/L-Proline is linked to N2M06_12285 [proX] (relation type not given).
* L-Valine/L-Leucine/L-Isoleucine is linked to the complex of livH + N2M06_01115 [livK] (relation type not given).
* D-Methionine is linked to metN (relation type not given).
* Oligopeptide is linked to the complex of oppF + oppD (relation type not given).
* Phospholipid is linked to the complex of mlaE + mlaC (relation type not given).
* Vitamin B12 is linked to btuC (relation type not given).
* Zinc cation is linked to the complex of znuC + znuB + znuA (relation type not given).
* AI-2/D-Ribose/D-Xylose is linked to the complex of rbsC + rbsB (relation type not given).

Genes
* livH (N2M06_01120): branched-chain amino acid transport system permease protein [K01997]
* N2M06_01115: branched-chain amino acid ABC transporter substrate-binding protein [K01999]
* N2M06_12285: glycine betaine ABC transporter substrate-binding protein [K02002]
* N2M06_03315: iron ABC transporter permease [K02011]
* N2M06_15340: putative 2-aminoethylphosphonate ABC transporter permease subunit [K02011]
* cysT (N2M06_15645): sulfate/thiosulfate transport system permease protein [K02046]
* cysP (N2M06_15640): sulfate/thiosulfate transport system substrate-binding protein [K02048]
* thiQ (N2M06_02430): thiamine transport system ATP-binding protein [K02062; EC 7.6.2.15]
* mlaE (N2M06_14280): lipid asymmetry maintenance ABC transporter permease subunit MlaE [K02066]
* metN (N2M06_14560): D-methionine transport system ATP-binding protein [K02071]
* ccmA (N2M06_05145): heme exporter protein A [K02193; EC 7.6.2.5]
* ccmB (N2M06_05150): heme exporter protein B [K02194]
* btuC (N2M06_05785): vitamin B12 transport system permease protein [K06073]
* rbsD (N2M06_10225): D-ribose pyranase [K06726; EC 5.4.99.62]
* lptB (N2M06_14310): lipopolysaccharide export system ATP-binding protein [K06861; EC 7.5.2.5]
* mlaC (N2M06_14270): phospholipid transport system substrate-binding protein [K07323]
* ftsX (N2M06_15365): cell division transport system permease protein [K09811]
* ftsE (N2M06_15370): cell division transport system ATP-binding protein [K09812]
* znuA (N2M06_12890): zinc transport system substrate-binding protein [K09815]
* znuB (N2M06_12880): zinc transport system permease protein [K09816]
* znuC (N2M06_12885): zinc transport system ATP-binding protein [K09817; EC 7.2.2.20]
* N2M06_03150: amino acid ABC transporter substrate-binding protein [K09969]
* artM (N2M06_03350): arginine transport system permease protein [K09998]
* N2M06_04650: ATP-binding cassette domain-containing protein [K10025; EC 7.4.2.1]
* rbsB (N2M06_10240): ribose transport system substrate-binding protein [K10439]
* rbsC (N2M06_10235): ribose transport system permease protein [K10440]
* oppF (N2M06_05980): oligopeptide transport system ATP-binding protein [K10823]
* potC (N2M06_07845): spermidine/putrescine transport system permease protein [K11070]
* potB (N2M06_07840): spermidine/putrescine transport system permease protein [K11071]
* potA (N2M06_07835): spermidine/putrescine transport system ATP-binding protein [K11072; EC 7.6.2.11]
* potI (N2M06_09575): putrescine transport system permease protein [K11074]
* potH (N2M06_09580): putrescine transport system permease protein [K11075]
* lptG (N2M06_13915): lipopolysaccharide export system permease protein [K11720]
* oppD (N2M06_05975): oligopeptide transport system ATP-binding protein [K15583]
* N2M06_00020: amino acid ABC transporter ATP-binding protein [K16963]
* sapC (N2M06_05475): cationic peptide transport system permease protein [K19228]
